Generated by homology with MetaCyc database (JunGeng/Microbiota-D3): adenine and adenosine salvage III
Organism: Oribacterium sinus F0268
3 reactions and 2 genes.

- inosine + phosphate <=> hypoxanthine + alpha-D-ribose-1-phosphate in the system. inosine phosphorylase (EC 2.4.2.1), encoded by WP_007156469.1. PMID 11337031.
- hypoxanthine + 5-phospho-alpha-D-ribose 1-diphosphate => IMP + diphosphate in the system. hypoxanthine phosphoribosyltransferase (EC 2.4.2.8), encoded by WP_007156664.1.
- adenosine + phosphate <=> adenine + alpha-D-ribose-1-phosphate in the system. adenosine phosphorylase (EC 2.4.2.1), encoded by WP_007156469.1.

Genes: WP_007156469.1, WP_007156664.1